One subsystem of SRR9220747.asm1 (Gibbons-Lab/2021_microbiome_course_data), a genome-scale metabolic model of an organism or community that the file does not name: 3 reactions and 2 genes.
The model file names no subsystems; reactions are grouped by the subsystem or pathway that their identifiers have in BiGG, VMH, KEGG or MetaCyc, so a group may be only a fragment of its pathway.

reaction | equation | compartment | EC | gene rule | PMID
Myo Inositol 1 phosphate synthase | D-Glucose 6-phosphate → 1D-myo-Inositol 1-phosphate | cytosol | 5.5.1.4 | k141_23_219 | -
1D-myo-inositol-3-phosphate lyase (isomerizing) | D-Glucose 6-phosphate ⇌ 1D-myo-Inositol 3-phosphate | cytosol | 5.5.1.4 | k141_23_219 | -
1D-myo-Inositol 3-phosphate phosphohydrolase | H2O + 1D-myo-Inositol 3-phosphate → Myo-Inositol + Phosphate | cytosol | 3.1.3.25 | k141_33_89 | -

Subsystem: Inositol phosphate metabolism